A KEGG organism pathway
Organism: Buchnera aphidicola Ua (Uroleucon ambrosiae) (Prokaryotes > Bacteria > Enterobacteria > Buchnera)
Derived from the reference map by orthology, which does not show that the pathway is active here.

[Genes]
- secE (BUAMB_039): preprotein translocase subunit SecE [K03073]
- secG (BUAMB_356): preprotein translocase subunit SecG [K03075]
- secY (BUAMB_479): preprotein translocase subunit SecY [K03076]
- yajC (BUAMB_122): hypothetical protein [K03210]
- yidC (BUAMB_015): 60 kDa inner-membrane protein [K03217]
- secA (BUAMB_187): preprotein translocase subunit SecA [K03070; EC 7.4.2.8]
- ftsY (BUAMB_024): cell division protein FtsY [K03110]
- secB (BUAMB_049): preprotein translocase subunit SecB [K03071]
- ffh (BUAMB_369): signal recognition particle protein [K03106; EC 3.6.5.4]

This pathway is Bacterial secretion system - Buchnera aphidicola Ua (Uroleucon ambrosiae).
KEGG pathway buh03070
Class: Environmental Information Processing > Membrane transport
